Pathway: Glycerolipid metabolism - Acinetobacter sp. 2019-01-05
KEGG pathway aczq00561
Organism: Acinetobacter sp. 2019-01-05 (Prokaryotes > Bacteria > other Gammaproteobacteria > Acinetobacter)
The steps and any description are KEGG's general ones. This genome's genes are matched to them by orthology.
Only part of this genome's gene assignments is listed here.
Class: Metabolism > Lipid metabolism

## Reactions
  sn-Glycerol 3-phosphate => 1-Acyl-sn-glycerol 3-phosphate. sn-Glycerol 3-phosphate + Acyl-CoA <=> 1-Acyl-sn-glycerol 3-phosphate + CoA (R00851, EC 2.3.1.15). Catalysed by glycerol-3-phosphate O-acyltransferase: plsB (SC192_02040).
  Glycerol => sn-Glycerol 3-phosphate. ATP + Glycerol <=> ADP + sn-Glycerol 3-phosphate (R00847, EC 2.7.1.30). Catalysed by glycerol kinase: glpK (SC192_04055).
  D-Glyceraldehyde <=> D-Glycerate. D-Glyceraldehyde + NAD+ + H2O <=> D-Glycerate + NADH + H+ (R01752, EC 1.2.1.3). Catalysed by aldehyde dehydrogenase (NAD+): SC192_13070.
  D-Glycerate => 2-Phospho-D-glycerate. D-Glycerate + ATP <=> 2-Phospho-D-glycerate + ADP (R08572, EC 2.7.1.165). Catalysed by glycerate 2-kinase: SC192_04420.
